SRR9220522.asm1 (Gibbons-Lab/2021_microbiome_course_data): Pyruvate metabolism
Organism: an organism or community that the file does not name
11 reactions and 13 genes.
The model file names no subsystems; reactions are grouped by the subsystem or pathway that their identifiers have in BiGG, VMH, KEGG or MetaCyc, so a group may be only a fragment of its pathway.

1. Acetate kinase (ACKr), EC 2.7.2.1, 2.7.2.15
   Acetate + ATP ⇌ Acetyl phosphate + ADP  (cytosol)
   Genes: k141_10_253 or k141_10_68

2. Phosphotransacetylase (PTAr), EC 2.3.1.8
   Acetyl-CoA + Phosphate ⇌ Acetyl phosphate + CoA  (cytosol)
   Genes: k141_10_252

3. Alcohol dehydrogenase (L-lactaldehyde) (ALCD22_L), EC 1.1.1.21, 1.1.1.6, 1.1.1.78
   L-Lactaldehyde + NAD+ ⇌ H+ + Methylglyoxal + NADH  (cytosol)
   Genes: k141_10_382

4. Aldose reductase (acetol) (ALR3)
   Acetol cytosol + H+ + NADPH → (S)-Propane-1,2-diol + NADP+  (cytosol)
   Genes: k141_18_46 or k141_19_359

5. Lactate racemase (LacR), EC 5.1.2.1
   L-Lactate ⇌ D-Lactate  (cytosol)
   Genes: k141_17_145

6. D-lactate dehydrogenase (LDH_D), EC 1.1.1.28
   D-Lactate + NAD+ ⇌ H+ + NADH + Pyruvate  (cytosol)
   Genes: k141_19_347

7. Pyruvate formate lyase (PFL), EC 2.3.1.54
   CoA + Pyruvate → Acetyl-CoA + Formate  (cytosol)
   Genes: k141_17_17 or (k141_17_16 and k141_17_17)

8. Acetaldehyde dehydrogenase (acetylating) (ACALD), EC 1.2.1.10
   Acetaldehyde + CoA + NAD+ ⇌ Acetyl-CoA + H+ + NADH  (cytosol)
   Genes: k141_10_58 or k141_19_359

9. Sodium transport out via ABC system (NAabcO), EC 3.6.3.15, 3.6.3.7
   ATP [cytosol] + H2O [cytosol] + Sodium [cytosol] → ADP [cytosol] + H+ [cytosol] + Sodium [extracellular space] + Phosphate [cytosol]
   Genes: k141_17_75

10. Alcohol dehydrogenase  reverse rxn  acetaldehyde   ethanol (ALCD2ir), EC 1.1.1.1, 1.1.1.71
   Acetaldehyde + H+ + NADH ⇌ Ethanol + NAD+  (cytosol)
   Genes: k141_10_382 or k141_19_447

11. Alcohol dehydrogenase (ethanol) (ALCD2x), EC 1.1.1.1, 1.1.1.71
   Ethanol + NAD+ ⇌ Acetaldehyde + H+ + NADH  (cytosol)
   Genes: k141_10_382 or k141_10_58 or k141_19_359 or k141_19_447